Reactions with no subsystem in an organism or community that the file does not name (part 2 of 49)
Subsystem of Mergem of draft translated to metanetx (mergem v1.1.0) (natJimenez/eukaryo_methods), a genome-scale metabolic model of an organism or community that the file does not name. It holds 3555 reactions and 4298 genes.

85. Histidine decarboxylase (MNXR100581)
   L-Histidine + H+ => CO2 + Histamine  (cytosol)
   Genes: gp___ONE____ZERO____ZERO____SEVEN____SIX____ONE____SEVEN____FOUR____TWO__ or gp___ONE____ZERO____ZERO____SEVEN____FIVE____THREE____EIGHT____EIGHT____NINE__

86. HISTASE (MNXR95850)
   H2O + Histamine + Oxygen => Hydrogen Peroxide + Imidazole-4-Acetaldehyde + Ammonium  (cytosol)
   Genes: gp___ONE____ZERO____ZERO____SEVEN____SEVEN____ONE____THREE____EIGHT____TWO__

87. Imidazole acetaldeyde dehydrogenase (MNXR95745~~)
   H2O + Imidazole-4-Acetaldehyde + NAD+ => Imidazol-4-Ylacetate + 2 H+ + NADH  (cytosol)
   Genes: gp___ONE____ZERO____ZERO____SEVEN____SIX____EIGHT____SIX____FIVE____FOUR__ or gp___ONE____ZERO____ZERO____SEVEN____SEVEN____TWO____THREE____ZERO____FOUR__ or gp___ONE____ZERO____ZERO____SEVEN____FIVE____SEVEN____SIX____FIVE____EIGHT__ or gp___ONE____ZERO____ZERO____SEVEN____FIVE____EIGHT____NINE____FIVE____ONE__ or gp___ONE____ZERO____ZERO____SEVEN____FIVE____SIX____FIVE____ZERO____NINE__

88. S-Adenosyl-L-methionine:histamine N-tele-methyltransferase (MNXR188824~)
   S-Adenosyl-L-Methionine + Histamine => H+ + S-Adenosyl-L-Homocysteine + N(Tele)-Methylhistaminium  (cytosol)
   Genes: gp___ONE____ZERO____ZERO____SEVEN____SIX____ONE____THREE____ZERO____ZERO__

89. Adenosylhomocysteinase (MNXR95492~)
   S-Adenosyl-L-Homocysteine + H2O <=> Adenosine + L-Homocysteine  (cytosol)
   Genes: gp___ONE____ZERO____ZERO____SEVEN____FIVE____ZERO____NINE____SIX____NINE__ or gp___ONE____ZERO____ZERO____SEVEN____SIX____SEVEN____SIX____THREE____ONE__

90. Betaine-homocysteine S-methyltransferase (MNXR96250~)
   Glycine Betaine + L-Homocysteine => N,N-Dimethylglycine + L-Methionine  (cytosol)
   Genes: gp___ONE____ZERO____ZERO____SEVEN____FIVE____FOUR____SEVEN____SEVEN____THREE__ or gp___ONE____ZERO____ZERO____SEVEN____FIVE____FOUR____FOUR____EIGHT____EIGHT__

91. Methionine adenosyltransferase (MNXR188373)
   ATP + H2O + L-Methionine => S-Adenosyl-L-Methionine + Orthophosphate + Diphosphate  (cytosol)
   Genes: gp___ONE____ZERO____ZERO____SEVEN____FIVE____EIGHT____ZERO____EIGHT____NINE__ or (gp___ONE____ZERO____ZERO____SEVEN____FIVE____TWO____THREE____TWO____SEVEN__ and gp___ONE____ZERO____ZERO____SEVEN____SEVEN____TWO____EIGHT____THREE____ONE__)

92. 3,4-Dihydroxyphenylacetate:amet O-methyltransferase (MNXR190430)
   (3,4-Dihydroxyphenyl)Acetate + S-Adenosyl-L-Methionine => H+ + S-Adenosyl-L-Homocysteine + Homovanillate  (cytosol)
   Genes: gp___ONE____ZERO____ZERO____SEVEN____SEVEN____ZERO____SIX____TWO____SIX__

93. 3-Methoxy-4-hydroxyphenylacetaldehyde:NAD+ oxidoreductase (MNXR94912)
   H2O + (4-Hydroxy-3-Methoxyphenyl)Acetaldehyde + NAD+ <=> 2 H+ + NADH + Homovanillate  (cytosol)
   Genes: gp___ONE____ZERO____ZERO____SEVEN____FIVE____SEVEN____THREE____SEVEN____ONE__ or gp___ONE____ZERO____ZERO____SEVEN____FIVE____FIVE____FIVE____NINE____SIX__ or gp___ONE____ZERO____ZERO____SEVEN____FIVE____SIX____FOUR____SEVEN____ZERO__ or gp___ONE____ZERO____ZERO____SEVEN____SIX____THREE____THREE____THREE____TWO__ or gp___ONE____ZERO____ZERO____SEVEN____SIX____EIGHT____TWO____TWO____SEVEN__

94. Guanidinoacetate N-methyltransferase (c) (MNXR99917)
   S-Adenosyl-L-Methionine + Guanidinoacetic Acid <=> S-Adenosyl-L-Homocysteine + Creatine + H+  (cytosol)
   Genes: gp___ONE____ZERO____ZERO____SEVEN____FIVE____FIVE____NINE____SIX____FOUR__

95. ATP Creatine kinase (c) (MNXR96757~)
   ATP + Creatine => Phosphocreatine + ADP + H+  (cytosol)
   Genes: gp___ONE____ZERO____ZERO____SEVEN____SEVEN____FOUR____EIGHT____FOUR____SEVEN__ or gp___ONE____ZERO____ZERO____SEVEN____FIVE____FOUR____EIGHT____NINE____FIVE__

96. Adenosylmethionine decarboxylase (MNXR95455)
   S-Adenosyl-L-Methionine + H+ => S-Adenosylmethioninamine + CO2  (cytosol)
   Genes: gp___ONE____ZERO____ZERO____SEVEN____SEVEN____FOUR____FIVE____NINE____SIX__

97. Spermidine synthase (MNXR190686~)
   S-Adenosylmethioninamine + Putrescine => 5-Methylthioadenosine + Spermidine + H+  (cytosol)
   Genes: gp___ONE____ZERO____ZERO____SEVEN____FIVE____SIX____FIVE____EIGHT____EIGHT__

98. Spermine synthase (MNXR96042~)
   S-Adenosylmethioninamine + Spermidine => 5-Methylthioadenosine + Spermine + H+  (cytosol)
   Genes: gp___ONE____ZERO____ZERO____SEVEN____SIX____FIVE____SEVEN____NINE____SEVEN__ or gp___ONE____ZERO____ZERO____SEVEN____FIVE____SIX____FIVE____EIGHT____EIGHT__

99. 5  methylthioadenosine phosphorylase (MNXR188451~)
   5-Methylthioadenosine + Orthophosphate => 5-Methylthio-5-Deoxy-D-Ribose 1-Phosphate + Adenine  (cytosol)
   Genes: gp___ONE____ZERO____ZERO____SEVEN____SIX____ONE____FOUR____EIGHT____FIVE__

100. Adenine phosphoribosyltransferase (MNXR190607~)
   5-Phospho-Alpha-D-Ribose 1-Diphosphate + Adenine => AMP + Diphosphate  (cytosol)
   Genes: gp___ONE____ZERO____ZERO____SEVEN____SIX____FIVE____SIX____SIX____FIVE__

101. Purine-nucleoside phosphorylase (Adenosine) (MNXR103343~)
   Adenosine + Orthophosphate <=> Adenine + Alpha-D-Ribose 1-Phosphate  (cytosol)
   Genes: gp___ONE____ZERO____ZERO____SEVEN____FIVE____SEVEN____SEVEN____TWO____NINE__

102. Purine-nucleoside phosphorylase (Deoxyadenosine) (MNXR103344~)
   2-Deoxyadenosine + Orthophosphate <=> 2-Deoxy-D-Ribose 1-Phosphate + Adenine  (cytosol)
   Genes: gp___ONE____ZERO____ZERO____SEVEN____FIVE____SEVEN____SEVEN____TWO____NINE__

103. Deoxyuridine phosphorylase (MNXR153408)
   Deoxyuridine + Orthophosphate <=> 2-Deoxy-D-Ribose 1-Phosphate + Uracil  (cytosol)
   Genes: gp___ONE____ZERO____ZERO____SEVEN____FIVE____SEVEN____SEVEN____TWO____NINE__ or gp___ONE____ZERO____ZERO____SEVEN____FIVE____EIGHT____TWO____SEVEN____SEVEN__

104. Phosphopentomutase 2 (deoxyribose) (MNXR103116~)
   2-Deoxy-D-Ribose 1-Phosphate <=> 2-Deoxy-D-Ribose 5-Phosphate  (cytosol)
   Genes: gp___ONE____ZERO____ZERO____SEVEN____SIX____ONE____ZERO____TWO____NINE__

105. Deoxyribose-phosphate aldolase (MNXR97787~)
   2-Deoxy-D-Ribose 5-Phosphate => Acetaldehyde + Glyceraldehyde 3-Phosphate  (cytosol)
   Genes: gp___ONE____ZERO____ZERO____SEVEN____FIVE____ZERO____SIX____SEVEN____FIVE__

106. Fructose-bisphosphate aldolase (MNXR153517~)
   D-Fructose 1,6-Bisphosphate <=> Glyceraldehyde 3-Phosphate + Dihydroxyacetone Phosphate  (cytosol)
   Genes: gp___ONE____ZERO____ZERO____SEVEN____SEVEN____ONE____SEVEN____ONE____SEVEN__ or gp___ONE____ZERO____ZERO____SEVEN____SIX____ZERO____SEVEN____FOUR____NINE__ or gp___ONE____ZERO____ZERO____SEVEN____FIVE____FIVE____ONE____SEVEN____NINE__

107. Glyceraldehyde-3-phosphate dehydrogenase (MNXR100040)
   Glyceraldehyde 3-Phosphate + NAD+ + Orthophosphate <=> 3-Phospho-D-Glyceroyl Phosphate + NADH + H+  (cytosol)
   Genes: gp___ONE____ZERO____ZERO____SEVEN____THREE____SIX____FIVE____FIVE____SEVEN__ or gp___ONE____ZERO____ZERO____SEVEN____SIX____SEVEN____EIGHT____SIX____TWO__

108. Acylphosphatase (MNXR95410)
   H2O + 3-Phospho-D-Glyceroyl Phosphate => H+ + 3-Phospho-D-Glycerate + Orthophosphate  (cytosol)
   Genes: gp___ONE____ZERO____ZERO____SEVEN____SIX____TWO____TWO____SEVEN____SEVEN__ or gp___ONE____ZERO____ZERO____SEVEN____FIVE____EIGHT____NINE____EIGHT____TWO__ or gp___ONE____ZERO____ZERO____SEVEN____FIVE____FIVE____THREE____SEVEN____EIGHT__

109. Phosphoglycerate dehydrogenase (MNXR102527)
   3-Phospho-D-Glycerate + NAD+ => 3-Phosphonatooxypyruvate + NADH + H+  (cytosol)
   Genes: gp___ONE____ZERO____ZERO____SEVEN____SEVEN____FOUR____THREE____NINE____FOUR__

110. Phosphoserine transaminase (MNXR162393)
   3-Phosphonatooxypyruvate + L-Glutamate => 2-Oxoglutarate + O-Phospho-L-Serine  (cytosol)
   Genes: gp___ONE____ZERO____ZERO____SEVEN____SIX____ZERO____SEVEN____FIVE____ONE__

111. 3-Hydroxy-L-kynurenine:2-oxoglutarate aminotransferase (MNXR94895)
   3-Hydroxy-L-Kynurenine + 2-Oxoglutarate => 4-(2-Amino-3-Hydroxyphenyl)-2,4-Dioxobutanoate + L-Glutamate  (cytosol)
   Genes: gp___ONE____ZERO____ZERO____SEVEN____SEVEN____ONE____SEVEN____FIVE____TWO__ or gp___ONE____ZERO____ZERO____SEVEN____SIX____NINE____EIGHT____TWO____ONE__

112. 2 aminoadipate transaminase (MNXR95160)
   2-Oxoadipate + L-Glutamate <=> L-2-Aminoadipate + 2-Oxoglutarate  (cytosol)
   Genes: gp___ONE____ZERO____ZERO____SEVEN____SEVEN____ONE____SEVEN____FIVE____TWO__

113. 3-sulfino-alanine transaminase (irreversible) (MNXR147724)
   3-Sulfino-L-Alanine + 2-Oxoglutarate + H+ => 3-Sulfinopyruvate + L-Glutamate  (cytosol)
   Genes: gp___ONE____ZERO____ZERO____SEVEN____SIX____TWO____TWO____NINE____SEVEN__

114. L-alanine transaminase (ALATA)
   2-Oxoglutarate + L-Alanine <=> Pyruvate + L-Glutamate  (cytosol)
   Genes: gp___ONE____ZERO____ZERO____SEVEN____SIX____ZERO____FIVE____ZERO____SIX__ or gp___ONE____ZERO____ZERO____SEVEN____SIX____EIGHT____ONE____SEVEN____SIX__

115. RE2954 (MNXR162425)
   Deoxythymidine-5'-Diphosphate + H+ + Phosphoenolpyruvate <=> Deoxythymidine-5'-Triphosphate + Pyruvate  (cytosol)
   Genes: gp___ONE____ZERO____ZERO____SEVEN____FIVE____ONE____THREE____FOUR____SEVEN__

116. Serine-pyruvate aminotransferase (MNXR104504~)
   Pyruvate + L-Serine => L-Alanine + 3-Hydroxypyruvate  (cytosol)
   Genes: gp___ONE____ZERO____ZERO____SEVEN____SEVEN____ONE____TWO____SEVEN____EIGHT__

117. Hydrolysis of Alanylalanine (MNXR95674)
   D-Alanyl-D-Alanine + H2O <=> 2 L-Alanine  (cytosol)
   Genes: gp___ONE____ZERO____ZERO____SEVEN____SIX____ONE____TWO____ZERO____THREE__ or gp___ONE____ZERO____ZERO____SEVEN____SIX____ZERO____SIX____TWO____SIX__

118. Alanine racemase (MNXR95693)
   L-Alanine <=> D-Alanine  (cytosol)
   Genes: gp___ONE____ZERO____ZERO____SEVEN____SEVEN____ZERO____TWO____TWO____FIVE__

119. Hydroxypyruvate Reductase (NADH) (MNXR100701)
   3 H+ + 2 3-Hydroxypyruvate + NADH => 2 (S)-Glycerate + NAD+  (cytosol)
   Genes: gp___ONE____ZERO____ZERO____SEVEN____FIVE____ONE____SIX____SEVEN____TWO__ or gp___ONE____ZERO____ZERO____SEVEN____SIX____NINE____SEVEN____ONE____ZERO__ or gp___ONE____ZERO____ZERO____SEVEN____SEVEN____ZERO____THREE____FOUR____SEVEN__ or gp___ONE____ZERO____ZERO____SEVEN____SEVEN____ZERO____EIGHT____TWO____ONE__ or gp___ONE____ZERO____ZERO____SIX____EIGHT____NINE____ZERO____SIX____FOUR__ or (gp___ONE____ZERO____ZERO____SEVEN____SEVEN____ZERO____THREE____FOUR____SEVEN__ and gp___ONE____ZERO____ZERO____SIX____EIGHT____NINE____ZERO____SIX____FOUR__)

120. Hydroxypyruvate reductase (NADPH) (MNXR100336)
   3-Hydroxypyruvate + H+ + NADPH => D-Glycerate + NADP+  (cytosol)
   Genes: gp___ONE____ZERO____ZERO____SEVEN____FIVE____TWO____SEVEN____FOUR____FOUR__

121. D-Glyceraldehyde dehydrogenase (MNXR100310)
   D-Glyceraldehyde + H2O + NAD+ <=> D-Glycerate + NADH + 2 H+  (cytosol)
   Genes: gp___ONE____ZERO____ZERO____SEVEN____FIVE____SEVEN____SIX____FIVE____EIGHT__ or gp___ONE____ZERO____ZERO____SEVEN____SEVEN____TWO____TWO____TWO____FIVE__ or gp___ONE____ZERO____ZERO____SEVEN____SIX____FIVE____FIVE____ONE____SIX__ or gp___ONE____ZERO____ZERO____SEVEN____FIVE____EIGHT____NINE____FIVE____ONE__ or gp___ONE____ZERO____ZERO____SEVEN____FIVE____SIX____FIVE____ZERO____NINE__

122. Glycerate kinase (MNXR100328~)
   ATP + D-Glycerate => 3-Phospho-D-Glycerate + ADP + H+  (cytosol)
   Genes: gp___ONE____ZERO____ZERO____SEVEN____SIX____SIX____ZERO____SEVEN____NINE__

123. Phosphoglycerate kinase (MNXR102538)
   3-Phospho-D-Glycerate + ATP <=> ADP + 3-Phospho-D-Glyceroyl Phosphate  (cytosol)
   Genes: gp___ONE____ZERO____ZERO____SIX____EIGHT____NINE____FOUR____SIX____SEVEN__ or gp___ONE____ZERO____ZERO____SEVEN____FIVE____FIVE____SIX____ONE____FIVE__ or gp___ONE____ZERO____ZERO____SEVEN____FIVE____FIVE____ONE____EIGHT____SIX__

124. Diphosphoglyceromutase (MNXR107112~)
   3-Phospho-D-Glyceroyl Phosphate <=> 2,3-Bisphosphonato-D-Glycerate + H+  (cytosol)
   Genes: gp___ONE____ZERO____ZERO____SEVEN____FIVE____SEVEN____FIVE____FOUR____EIGHT__ or gp___ONE____ZERO____ZERO____SEVEN____SIX____SIX____ZERO____EIGHT____ZERO__ or gp___ONE____ZERO____ZERO____SEVEN____SIX____ONE____NINE____FOUR____FOUR__

125. Diphosphoglycerate phosphatase (MNXR126095)
   2,3-Bisphosphonato-D-Glycerate + H2O => 3-Phospho-D-Glycerate + Orthophosphate  (cytosol)
   Genes: gp___ONE____ZERO____ZERO____SEVEN____FIVE____SEVEN____FIVE____FOUR____EIGHT__ or gp___ONE____ZERO____ZERO____SEVEN____SIX____SIX____ZERO____EIGHT____ZERO__ or gp___ONE____ZERO____ZERO____SEVEN____SIX____ONE____NINE____FOUR____FOUR__

126. Phosphoglycerate mutase (MNXR102547~)
   2-Phospho-D-Glycerate <=> 3-Phospho-D-Glycerate  (cytosol)
   Genes: gp___ONE____ZERO____ZERO____SEVEN____FIVE____SEVEN____FIVE____FOUR____EIGHT__ or gp___ONE____ZERO____ZERO____SEVEN____SIX____SIX____ZERO____EIGHT____ZERO__ or gp___ONE____ZERO____ZERO____SEVEN____SIX____ONE____NINE____FOUR____FOUR__

127. L-Cysteine L-homocysteine-lyase (deaminating) Cysteine metabolism EC:4.4.1.1 (MNXR105313~)
   L-Cysteine + H2O <=> Hydrosulfide + H+ + Ammonium + Pyruvate  (cytosol)
   Genes: gp___ONE____ZERO____ZERO____SEVEN____FIVE____TWO____ONE____TWO____SEVEN__

128. L-Serine hydro-lyase (adding homocysteine) Glycine, serine and threonine metabolism EC:4.2.1.22 (MNXR105314~)
   Hydrosulfide + L-Serine + H+ => L-Cysteine + H2O  (cytosol)
   Genes: gp___ONE____ZERO____ZERO____SEVEN____SIX____TWO____ONE____FOUR____ONE__

129. Cysteine oxidase (MNXR96993)
   L-Cysteine + Oxygen => 3-Sulfino-L-Alanine + 2 H+  (cytosol)
   Genes: gp___ONE____ZERO____ZERO____SEVEN____SIX____ZERO____THREE____ONE____FIVE__

130. 3-Sulfino-L-alanine carboxy-lyase (MNXR94978)
   3-Sulfino-L-Alanine + 2 H+ => CO2 + Hypotaurine  (cytosol)
   Genes: gp___ONE____ZERO____ZERO____SEVEN____FIVE____ONE____FIVE____TWO____ZERO__ or gp___ONE____ZERO____ZERO____SEVEN____SIX____FIVE____EIGHT____EIGHT____TWO__ or gp___ONE____ZERO____ZERO____SEVEN____FIVE____SEVEN____SIX____FOUR____TWO__

131. Cysteine transaminase (MNXR96990)
   2-Oxoglutarate + L-Cysteine <=> L-Glutamate + 3-Mercaptopyruvate  (cytosol)
   Genes: gp___ONE____ZERO____ZERO____SEVEN____SIX____TWO____TWO____NINE____SEVEN__

132. 3-Mercaptolactate:NAD+ oxidoreductase irreversible (MNXR101419)
   3-Mercaptopyruvate + H+ + NADH <=> NAD+ + 3-Mercaptolactate  (cytosol)
   Genes: gp___ONE____ZERO____ZERO____SEVEN____SEVEN____ZERO____EIGHT____TWO____ONE__ or (gp___ONE____ZERO____ZERO____SEVEN____SEVEN____ZERO____THREE____FOUR____SEVEN__ and gp___ONE____ZERO____ZERO____SIX____EIGHT____NINE____ZERO____SIX____FOUR__) or gp___ONE____ZERO____ZERO____SEVEN____FIVE____ONE____NINE____FIVE____NINE__ or gp___ONE____ZERO____ZERO____SEVEN____FIVE____ONE____SIX____SEVEN____TWO__ or gp___ONE____ZERO____ZERO____SEVEN____SEVEN____ZERO____THREE____FOUR____SEVEN__ or gp___ONE____ZERO____ZERO____SIX____EIGHT____NINE____ZERO____SIX____FOUR__

133. 3-mercaptopyruvate sulfurtransferase (MNXR138585)
   Hydrogen Cyanide + 3-Mercaptopyruvate => H+ + Thiocyanate + Pyruvate  (cytosol)
   Genes: gp___ONE____ZERO____ZERO____SEVEN____SIX____THREE____NINE____TWO____ZERO__

134. 3-Mercaptopyruvate:cyanide sulfurtransferase Cysteine metabolism EC:2.8.1.2 (MNXR105354)
   3-Mercaptopyruvate + H+ + Sulfite => Thiosulfate + Pyruvate  (cytosol)
   Genes: gp___ONE____ZERO____ZERO____SEVEN____SIX____THREE____NINE____TWO____ZERO__ or gp___ONE____ZERO____ZERO____SIX____EIGHT____NINE____THREE____ONE____FOUR__

135. Aspartate transaminase (MNXR192556~)
   2-Oxoglutarate + L-Aspartate <=> L-Glutamate + Oxaloacetate  (cytosol)
   Genes: gp___ONE____ZERO____ZERO____SEVEN____SIX____TWO____TWO____NINE____SEVEN__

136. Malate dehydrogenase (MNXR101439~)
   (S)-Malate + NAD+ <=> NADH + H+ + Oxaloacetate  (cytosol)
   Genes: gp___ONE____ZERO____ZERO____SEVEN____FIVE____SIX____TWO____FOUR____SIX__ or gp___ONE____ZERO____ZERO____SEVEN____SIX____FOUR____THREE____FIVE____TWO__

137. Phosphoenolpyruvate carboxykinase (GTP) (MNXR188627~)
   GTP + Oxaloacetate => CO2 + GDP + Phosphoenolpyruvate  (cytosol)
   Genes: gp___ONE____ZERO____ZERO____SEVEN____FIVE____EIGHT____SEVEN____FOUR____NINE__

138. Adentylate kinase (GTP) (MNXR190581)
   AMP + GTP <=> ADP + GDP  (cytosol)
   Genes: gp___ONE____ZERO____ZERO____SEVEN____SIX____ONE____SEVEN____ZERO____THREE__

139. Cytidylate kinase (CMP)(GTP) (MNXR97054~~)
   Cytidine 5'-Monophosphate + GTP <=> Cytidine-5'-DIphosphate + GDP  (cytosol)
   Genes: gp___ONE____ZERO____ZERO____SEVEN____SIX____ONE____SEVEN____ZERO____THREE__

140. Adenylate kinase (MNXR96876)
   Cytidine-5'-Triphosphate + Cytidine 5'-Monophosphate <=> 2 Cytidine-5'-DIphosphate  (cytosol)
   Genes: gp___ONE____ZERO____ZERO____SEVEN____FIVE____EIGHT____SEVEN____ONE____SEVEN__

141. Cytidylate kinase (CMP) (MNXR97047)
   ATP + Cytidine 5'-Monophosphate <=> ADP + Cytidine-5'-DIphosphate  (cytosol)
   Genes: gp___ONE____ZERO____ZERO____SEVEN____FIVE____EIGHT____SEVEN____ONE____SEVEN__

142. Cytidylate kinase (CMP,dGTP) (MNXR97048)
   Deoxyguanosine-5'-Triphosphate + Cytidine 5'-Monophosphate <=> Cytidine-5'-DIphosphate + Deoxyguanosine-5'-Diphosphate  (cytosol)
   Genes: gp___ONE____ZERO____ZERO____SEVEN____FIVE____EIGHT____SEVEN____ONE____SEVEN__

143. DGTP:pyruvate 2-O-phosphotransferase, cytosol (MNXR95613)
   Phosphoenolpyruvate + Deoxyguanosine-5'-Diphosphate + H+ => Deoxyguanosine-5'-Triphosphate + Pyruvate  (cytosol)
   Genes: gp___ONE____ZERO____ZERO____SEVEN____FIVE____FIVE____FOUR____SIX____ONE__

144. Cytidylate kinase (dCMP,dGTP) (MNXR97049)
   Deoxycytidylic Acid + Deoxyguanosine-5'-Triphosphate <=> Deoxycytidine-5'-Diphosphate + Deoxyguanosine-5'-Diphosphate  (cytosol)
   Genes: gp___ONE____ZERO____ZERO____SEVEN____FIVE____EIGHT____SEVEN____ONE____SEVEN__

145. Deoxyguanylate kinase (dGMP:ATP) (MNXR153326)
   ATP + Dgmp <=> ADP + Deoxyguanosine-5'-Diphosphate  (cytosol)
   Genes: gp___ONE____ZERO____ZERO____SEVEN____SEVEN____ZERO____FOUR____THREE____NINE__

146. Nucleoside-diphosphate kinase (ATP:dGDP) (MNXR96118~)
   ATP + Deoxyguanosine-5'-Diphosphate <=> ADP + Deoxyguanosine-5'-Triphosphate  (cytosol)
   Genes: gp___ONE____ZERO____ZERO____SEVEN____FIVE____TWO____ZERO____ZERO____NINE__ or (gp___ONE____ZERO____ZERO____SEVEN____SIX____FIVE____SIX____TWO____SEVEN__ and gp___ONE____ZERO____ZERO____SEVEN____SIX____FIVE____NINE____ONE____FOUR__) or gp___ONE____ZERO____ZERO____SEVEN____SIX____THREE____THREE____ZERO____SEVEN__ or gp___ONE____ZERO____ZERO____SEVEN____SIX____TWO____NINE____FOUR____FIVE__

147. Ribonucleoside triphosphate reductase  GTP (MNXR146345)
   GTP + Reduced Thioredoxin <=> H2O + Deoxyguanosine-5'-Triphosphate + Oxidized Thioredoxin  (cytosol)
   Genes: gp___ONE____ZERO____ZERO____SEVEN____SIX____EIGHT____FOUR____TWO____NINE__ or gp___ONE____ZERO____ZERO____SEVEN____SIX____ONE____FIVE____NINE____ONE__ or gp___ONE____ZERO____ZERO____SEVEN____FIVE____TWO____FIVE____FOUR____TWO__

148. UMP kinase (dGTP) (MNXR105124)
   Deoxyguanosine-5'-Triphosphate + Uridine-5'-Monophosphate <=> Deoxyguanosine-5'-Diphosphate + Uridine Diphosphate  (cytosol)
   Genes: gp___ONE____ZERO____ZERO____SEVEN____FIVE____EIGHT____SEVEN____ONE____SEVEN__

149. Cytidylate kinase (dCMP,UTP) (MNXR97052)
   Deoxycytidylic Acid + Uridine-5'-TrIphosphate <=> Deoxycytidine-5'-Diphosphate + Uridine Diphosphate  (cytosol)
   Genes: gp___ONE____ZERO____ZERO____SEVEN____FIVE____EIGHT____SEVEN____ONE____SEVEN__

150. Cytidylate kinase (CMP,UTP) (MNXR97058)
   Cytidine 5'-Monophosphate + Uridine-5'-TrIphosphate <=> Cytidine-5'-DIphosphate + Uridine Diphosphate  (cytosol)
   Genes: gp___ONE____ZERO____ZERO____SEVEN____FIVE____EIGHT____SEVEN____ONE____SEVEN__

151. Nucleoside-diphosphate kinase (ATP:UDP) (MNXR188501)
   ATP + Uridine Diphosphate <=> ADP + Uridine-5'-TrIphosphate  (cytosol)
   Genes: gp___ONE____ZERO____ZERO____SEVEN____FIVE____TWO____ZERO____ZERO____NINE__ or (gp___ONE____ZERO____ZERO____SEVEN____SIX____FIVE____SIX____TWO____SEVEN__ and gp___ONE____ZERO____ZERO____SEVEN____SIX____FIVE____NINE____ONE____FOUR__) or gp___ONE____ZERO____ZERO____SEVEN____SIX____THREE____THREE____ZERO____SEVEN__ or gp___ONE____ZERO____ZERO____SEVEN____SIX____TWO____NINE____FOUR____FIVE__

152. CTP synthase  NH3 (MNXR190281)
   ATP + Ammonium + Uridine-5'-TrIphosphate => ADP + Cytidine-5'-Triphosphate + 2 H+ + Orthophosphate  (cytosol)
   Genes: gp___ONE____ZERO____ZERO____SIX____EIGHT____NINE____ONE____ZERO____ONE__ or gp___ONE____ZERO____ZERO____SEVEN____FIVE____EIGHT____NINE____SIX____FOUR__

153. CTP:N-acylneuraminate cytidylyltransferase (MNXR95295)
   N-Acetylneuraminate + Cytidine-5'-Triphosphate => Cytidine-5'-Monophosphate-N-Acetyl-Beta-Neuraminate + Diphosphate  (cytosol)
   Genes: gp___ONE____ZERO____ZERO____SEVEN____SEVEN____THREE____ONE____THREE____FOUR__

154. R01115 (MNXR147158)
   Cytidine-5'-Monophosphate-N-Acetyl-Beta-Neuraminate + 2 Ferrocytochrome b5 + Oxygen + 2 H+ => CMP-N-glycoloylneuraminate + 2 Ferricytochrome b5 + H2O  (cytosol)
   Genes: gp___ONE____ZERO____ZERO____SEVEN____SEVEN____THREE____ONE____THREE____FOUR__

155. CTP:N-glycoloylneuraminate cytidylyltransferase (MNXR146795)
   NeuNGc + Cytidine-5'-Triphosphate <=> CMP-N-glycoloylneuraminate + Diphosphate  (cytosol)
   Genes: gp___ONE____ZERO____ZERO____SEVEN____SEVEN____THREE____ONE____THREE____FOUR__

156. R01803 (MNXR146847)
   NADH + 2 Ferricytochrome b5 <=> NAD+ + 2 Ferrocytochrome b5 + H+  (cytosol)
   Genes: gp___ONE____ZERO____ZERO____SEVEN____SEVEN____THREE____ONE____THREE____FOUR__

157. R01803 (MNXR147434)
   N-Acetylneuraminate + 2 Ferrocytochrome b5 + Oxygen + 2 H+ => NeuNGc + 2 Ferricytochrome b5 + H2O  (cytosol)
   Genes: gp___ONE____ZERO____ZERO____SEVEN____SEVEN____THREE____ONE____THREE____FOUR__

158. Phosphatidate cytidylyltransferase (MNXR96563)
   Cytidine-5'-Triphosphate + H+ + Phosphatidate => Diphosphate + Cytidine-5'-Diphosphate-Diacylglycerol  (cytosol)
   Genes: gp___ONE____ZERO____ZERO____SEVEN____SIX____ONE____NINE____SEVEN____THREE__ or gp___ONE____ZERO____ZERO____SEVEN____SIX____ONE____THREE____FOUR____NINE__

159. Phosphatidylinositol synthase (Homo sapiens) (MNXR96527)
   Cytidine-5'-Diphosphate-Diacylglycerol + Myo-Inositol <=> Cytidine 5'-Monophosphate + 1-Phosphatidyl-1D-Myo-Inositol + H+  (cytosol)
   Genes: gp___ONE____ZERO____ZERO____SEVEN____FIVE____ZERO____EIGHT____ZERO____ONE__

160. Formation of 1-Arachidonoylglycerophosphoinositol by Phospholipase A2 (PAILAR)
   H2O + 1-Phosphatidyl-1D-Myo-Inositol => R Total 2 Position + 1-Arachidonoylglycerophosphoinositol + H+  (cytosol)
   Genes: gp___ONE____ZERO____ZERO____SEVEN____FIVE____ONE____FOUR____TWO____ONE__ or gp___ONE____ZERO____ZERO____SEVEN____SIX____ONE____FOUR____EIGHT____NINE__ or gp___ONE____ZERO____ZERO____SEVEN____FIVE____ZERO____NINE____TWO____SEVEN__ or gp___ONE____ZERO____ZERO____SEVEN____SIX____SEVEN____THREE____TWO____FOUR__ or gp___ONE____ZERO____ZERO____SEVEN____FIVE____FOUR____FOUR____TWO____SIX__ or gp___ONE____ZERO____ZERO____SEVEN____FIVE____FIVE____ZERO____ZERO____FIVE__ or gp___ONE____ZERO____ZERO____SEVEN____SEVEN____ONE____SEVEN____FIVE____SIX__ or gp___ONE____ZERO____ZERO____SEVEN____SEVEN____ZERO____EIGHT____NINE____FOUR__

161. Formation of 1-Palmitoylglycerophosphoinositol by Phospholipase A2 (PAILPALM)
   H2O + 1-Phosphatidyl-1D-Myo-Inositol => R Total 2 Position + 1-Palmitoylglycerophosphoinositol + H+  (cytosol)
   Genes: gp___ONE____ZERO____ZERO____SEVEN____FIVE____ONE____FOUR____TWO____ONE__ or gp___ONE____ZERO____ZERO____SEVEN____SIX____ONE____FOUR____EIGHT____NINE__ or gp___ONE____ZERO____ZERO____SEVEN____FIVE____ZERO____NINE____TWO____SEVEN__ or gp___ONE____ZERO____ZERO____SEVEN____SIX____SEVEN____THREE____TWO____FOUR__ or gp___ONE____ZERO____ZERO____SEVEN____FIVE____FOUR____FOUR____TWO____SIX__ or gp___ONE____ZERO____ZERO____SEVEN____FIVE____FIVE____ZERO____ZERO____FIVE__ or gp___ONE____ZERO____ZERO____SEVEN____SEVEN____ONE____SEVEN____FIVE____SIX__ or gp___ONE____ZERO____ZERO____SEVEN____SEVEN____ZERO____EIGHT____NINE____FOUR__

162. Phosphatidylinositol N-acetylglucosaminyltransferase (MNXR102820)
   1-Phosphatidyl-1D-Myo-Inositol + Uridine-5'-Diphosphate-N-Acetyl-Alpha-D-Glucosamine => 6-(N-Acetyl-Alpha-D-Glucosaminyl)-1-Phosphatidyl-1D-Myo-Inositol + H+ + Uridine Diphosphate  (cytosol)
   Genes: gp___ONE____ZERO____ZERO____SEVEN____SIX____ZERO____SEVEN____FIVE____SIX__ or gp___ONE____ZERO____ZERO____SEVEN____SEVEN____TWO____NINE____NINE____NINE__ or gp___ONE____ZERO____ZERO____SEVEN____SIX____NINE____FOUR____SEVEN____SEVEN__ or gp___ONE____ZERO____ZERO____SEVEN____SEVEN____THREE____SEVEN____ONE____TWO__ or gp___ONE____ZERO____ZERO____SEVEN____FIVE____TWO____TWO____FOUR____TWO__ or gp___ONE____ZERO____ZERO____SIX____EIGHT____NINE____TWO____NINE____FOUR__ or gp___ONE____ZERO____ZERO____SEVEN____SIX____NINE____FOUR____FIVE____FOUR__

163. Pyruvate kinase(2) (MNXR188728)
   H+ + Phosphoenolpyruvate + Uridine Diphosphate => Pyruvate + Uridine-5'-TrIphosphate  (cytosol)
   Genes: gp___ONE____ZERO____ZERO____SEVEN____FIVE____FIVE____FOUR____SIX____ONE__

164. CTP synthase (glutamine) (MNXR190850)
   ATP + L-Glutamine + H2O + Uridine-5'-TrIphosphate => ADP + Cytidine-5'-Triphosphate + L-Glutamate + 2 H+ + Orthophosphate  (cytosol)
   Genes: gp___ONE____ZERO____ZERO____SIX____EIGHT____NINE____ONE____ZERO____ONE__ or gp___ONE____ZERO____ZERO____SEVEN____FIVE____EIGHT____NINE____SIX____FOUR__

165. Choline phosphate cytididyltransferase (MNXR190808~)
   Cytidine-5'-Triphosphate + Choline Phosphate + H+ => Diphosphate + Cytidine-5'-Diphosphatecholine  (cytosol)
   Genes: gp___ONE____ZERO____ZERO____SIX____EIGHT____NINE____THREE____ZERO____THREE__ or gp___ONE____ZERO____ZERO____SEVEN____SEVEN____ZERO____FIVE____FIVE____THREE__

166. Choline phosphotransferase (MNXR96592)
   Cytidine-5'-Diphosphatecholine + Diglyceride => Phosphatidylcholine + Cytidine 5'-Monophosphate + H+  (cytosol)
   Genes: gp___ONE____ZERO____ZERO____SEVEN____SEVEN____THREE____ZERO____SEVEN____ZERO__ or gp___ONE____ZERO____ZERO____SEVEN____FIVE____ZERO____SEVEN____SIX____TWO__

167. Cytidylate kinase (CMP,dATP) (MNXR97059)
   Cytidine 5'-Monophosphate + Deoxyadenosine Triphosphate <=> Cytidine-5'-DIphosphate + Deoxyadenosine Diphosphate  (cytosol)
   Genes: gp___ONE____ZERO____ZERO____SEVEN____FIVE____EIGHT____SEVEN____ONE____SEVEN__

168. Adenylate kinase (d form) (MNXR95454)
   Deoxyadenosine Monophosphate + Deoxyadenosine Triphosphate <=> 2 Deoxyadenosine Diphosphate  (cytosol)
   Genes: gp___ONE____ZERO____ZERO____SEVEN____SIX____ONE____SEVEN____ZERO____THREE__

169. Cytidylate kinase (dCMP,dATP) (MNXR97051)
   Deoxyadenosine Triphosphate + Deoxycytidylic Acid <=> Deoxyadenosine Diphosphate + Deoxycytidine-5'-Diphosphate  (cytosol)
   Genes: gp___ONE____ZERO____ZERO____SEVEN____FIVE____EIGHT____SEVEN____ONE____SEVEN__

170. Deoxyadenylate kinase (MNXR96117)
   ATP + Deoxyadenosine Monophosphate <=> ADP + Deoxyadenosine Diphosphate  (cytosol)
   Genes: gp___ONE____ZERO____ZERO____SEVEN____FIVE____SIX____SEVEN____TWO____THREE__ or gp___ONE____ZERO____ZERO____SEVEN____FIVE____NINE____THREE____FOUR____SIX__ or gp___ONE____ZERO____ZERO____SEVEN____SIX____ZERO____FOUR____EIGHT____NINE__ or gp___ONE____ZERO____ZERO____SEVEN____SIX____ONE____SEVEN____ZERO____THREE__ or gp___ONE____ZERO____ZERO____SEVEN____FIVE____FIVE____NINE____EIGHT____SEVEN__

171. Nucleoside-diphosphate kinase (ATP:dADP) (MNXR101940~)
   ATP + Deoxyadenosine Diphosphate <=> ADP + Deoxyadenosine Triphosphate  (cytosol)
   Genes: gp___ONE____ZERO____ZERO____SEVEN____FIVE____TWO____ZERO____ZERO____NINE__ or (gp___ONE____ZERO____ZERO____SEVEN____SIX____FIVE____SIX____TWO____SEVEN__ and gp___ONE____ZERO____ZERO____SEVEN____SIX____FIVE____NINE____ONE____FOUR__) or gp___ONE____ZERO____ZERO____SEVEN____SIX____THREE____THREE____ZERO____SEVEN__ or gp___ONE____ZERO____ZERO____SEVEN____SIX____TWO____NINE____FOUR____FIVE__

172. UMP kinase (dATP) (MNXR105122)
   Deoxyadenosine Triphosphate + Uridine-5'-Monophosphate <=> Deoxyadenosine Diphosphate + Uridine Diphosphate  (cytosol)
   Genes: gp___ONE____ZERO____ZERO____SEVEN____FIVE____EIGHT____SEVEN____ONE____SEVEN__

173. DATP:pyruvate O2-phosphotransferase Purine metabolism EC:2.7.1.40 (MNXR97145~)
   H+ + Deoxyadenosine Diphosphate + Phosphoenolpyruvate => Deoxyadenosine Triphosphate + Pyruvate  (cytosol)
   Genes: gp___ONE____ZERO____ZERO____SEVEN____FIVE____FIVE____FOUR____SIX____ONE__

174. Glycolysis / Glyconeogenesis EC:2.7.1.1 (MNXR105325)
   Deoxyadenosine Triphosphate + D-Glucose => Deoxyadenosine Diphosphate + D-Glucose 6-Phosphate + H+  (cytosol)
   Genes: gp___ONE____ZERO____ZERO____SEVEN____SIX____THREE____ONE____ONE____ZERO__ or gp___ONE____ZERO____ZERO____SEVEN____SIX____FIVE____FOUR____ONE____THREE__ or gp___ONE____ZERO____ZERO____SEVEN____SEVEN____TWO____TWO____ZERO____FIVE__ or gp___ONE____ZERO____ZERO____SEVEN____SIX____FIVE____NINE____ZERO____ONE__

175. Glucose 6-Phosphate Dehydrogenase (MNXR99907)
   3 D-Glucose 6-Phosphate + 3 NADP+ => 3 6-Phospho-D-Glucono-1,5-Lactone + 3 NADPH + 3 H+  (cytosol)
   Genes: gp___ONE____ZERO____ZERO____SIX____EIGHT____NINE____FOUR____SIX____NINE__

176. Glucose 6-phosphate dehydrogenase (MNXR99907~~)
   D-Glucose 6-Phosphate + NADP+ <=> H+ + 6-Phospho-D-Glucono-1,5-Lactone + NADPH  (cytosol)
   Genes: gp___ONE____ZERO____ZERO____SIX____EIGHT____NINE____FOUR____SIX____NINE__

177. 6-Phosphogluconolactonase (MNXR188641~)
   3 H2O + 3 6-Phospho-D-Glucono-1,5-Lactone => 3 H+ + 3 6-Phospho-D-Gluconate  (cytosol)
   Genes: gp___ONE____ZERO____ZERO____SEVEN____SEVEN____FOUR____SIX____SIX____ZERO__

178. Phosphogluconate dehydrogenase (MNXR100389)
   6-Phospho-D-Gluconate + NADP+ => CO2 + NADPH + D-Ribulose 5-Phosphate  (cytosol)
   Genes: gp___ONE____ZERO____ZERO____SEVEN____SIX____FIVE____ONE____NINE____NINE__

179. Ribulose 5-phosphate 3-epimerase (MNXR104083~)
   D-Ribulose 5-Phosphate <=> D-Xylulose 5-Phosphate  (cytosol)
   Genes: gp___ONE____ZERO____ZERO____SEVEN____FIVE____SIX____ONE____THREE____ZERO__

180. Ribulose 5-Phosphate 3-Epimerase (MNXR104083~~)
   2 D-Ribulose 5-Phosphate <=> 2 D-Xylulose 5-Phosphate  (cytosol)
   Genes: gp___ONE____ZERO____ZERO____SEVEN____FIVE____SIX____ONE____THREE____ZERO__

181. Transketolase (MNXR104868)
   Alpha-D-Ribose 5-Phosphate + D-Xylulose 5-Phosphate <=> Glyceraldehyde 3-Phosphate + Sedoheptulose 7-Phosphate  (cytosol)
   Genes: gp___ONE____ZERO____ZERO____SEVEN____SEVEN____FOUR____ZERO____FIVE____EIGHT__ or gp___ONE____ZERO____ZERO____SEVEN____FIVE____FOUR____ZERO____TWO____ZERO__

182. Transaldolase (MNXR146502)
   Sedoheptulose 7-Phosphate + Glyceraldehyde 3-Phosphate <=> D-Fructose 6-Phosphate + D-Erythrose 4-Phosphate  (cytosol)
   Genes: gp___ONE____ZERO____ZERO____SIX____EIGHT____NINE____THREE____FOUR____FOUR__

183. Transketolase (MNXR146556)
   D-Erythrose 4-Phosphate + D-Xylulose 5-Phosphate <=> Glyceraldehyde 3-Phosphate + D-Fructose 6-Phosphate  (cytosol)
   Genes: gp___ONE____ZERO____ZERO____SEVEN____SEVEN____FOUR____ZERO____FIVE____EIGHT__ or gp___ONE____ZERO____ZERO____SEVEN____FIVE____FOUR____ZERO____TWO____ZERO__

184. Triose-phosphate isomerase (MNXR146573)
   Dihydroxyacetone Phosphate <=> Glyceraldehyde 3-Phosphate  (cytosol)
   Genes: gp___ONE____ZERO____ZERO____SEVEN____SIX____SEVEN____THREE____THREE____EIGHT__

185. Glutamine-fructose-6-phosphate transaminase (MNXR144996)
   D-Fructose 6-Phosphate + L-Glutamine => D-Glucosamine-6-Phosphate + L-Glutamate  (cytosol)
   Genes: gp___ONE____ZERO____ZERO____SEVEN____SIX____SEVEN____ONE____NINE____ONE__

186. N acetylglucosamine 6 phosphate synthase (MNXR95248)
   Acetyl Coenzyme A + D-Glucosamine-6-Phosphate => N-Acetyl-D-Glucosamine 6-Phosphate + CoA + H+  (cytosol)
   Genes: gp___ONE____ZERO____ZERO____SEVEN____SIX____ONE____NINE____SEVEN____FOUR__

187. Phosphoacetylglucosamine mutase (MNXR95250)
   N-Acetyl-D-Glucosamine 6-Phosphate <=> N-Acetyl-D-Glucosamine 1-Phosphate  (cytosol)
   Genes: gp___ONE____ZERO____ZERO____SEVEN____SIX____TWO____FIVE____SEVEN____FIVE__

188. UDP-N-acetylglucosamine diphosphorylase (MNXR146658~)
   N-Acetyl-D-Glucosamine 1-Phosphate + H+ + Uridine-5'-TrIphosphate => Uridine-5'-Diphosphate-N-Acetyl-Alpha-D-Glucosamine + Diphosphate  (cytosol)
   Genes: gp___ONE____ZERO____ZERO____SEVEN____SIX____EIGHT____ONE____FIVE____FOUR__ or gp___ONE____ZERO____ZERO____SEVEN____SEVEN____ONE____THREE____FIVE____ZERO__

189. UDP-N-acetyl-D-glucosamine 2-epimerase (Hydrolysis) (MNXR189886)
   H2O + Uridine-5'-Diphosphate-N-Acetyl-Alpha-D-Glucosamine => N-Acetyl-D-Mannosamine + H+ + Uridine Diphosphate  (cytosol)
   Genes: gp___ONE____ZERO____ZERO____SIX____EIGHT____NINE____FOUR____FIVE____ZERO__

190. Ribonucleoside-diphosphate reductase (UDP) (MNXR104066)
   Uridine Diphosphate + Reduced Thioredoxin => H2O + Deoxyuridine-5'-Diphosphate + Oxidized Thioredoxin  (cytosol)
   Genes: (gp___ONE____ZERO____ZERO____SEVEN____SIX____ONE____FIVE____NINE____ONE__ and gp___ONE____ZERO____ZERO____SEVEN____FIVE____TWO____FIVE____FOUR____TWO__) or gp___ONE____ZERO____ZERO____SEVEN____SIX____EIGHT____FOUR____TWO____NINE__

191. DUTP:cytidine 5'-phosphotransferase (MNXR97821)
   Cytidine + Deoxyuridine-5'-Triphosphate <=> Cytidine 5'-Monophosphate + Deoxyuridine-5'-Diphosphate + H+  (cytosol)
   Genes: gp___ONE____ZERO____ZERO____SEVEN____FIVE____FOUR____SEVEN____FOUR____ZERO__ or gp___ONE____ZERO____ZERO____SEVEN____SIX____ZERO____NINE____NINE____TWO__

192. Cytidylate kinase (CMP,dCTP) (MNXR97060)
   Cytidine 5'-Monophosphate + Deoxycytidine-5'-Triphosphate <=> Cytidine-5'-DIphosphate + Deoxycytidine-5'-Diphosphate  (cytosol)
   Genes: gp___ONE____ZERO____ZERO____SEVEN____FIVE____EIGHT____SEVEN____ONE____SEVEN__

193. Adenylate kinase (MNXR97054)
   Cytidine-5'-Triphosphate + Deoxycytidylic Acid <=> Cytidine-5'-DIphosphate + Deoxycytidine-5'-Diphosphate  (cytosol)
   Genes: gp___ONE____ZERO____ZERO____SEVEN____FIVE____EIGHT____SEVEN____ONE____SEVEN__

194. Nucleoside-diphosphate kinase (ATP:CDP) (MNXR188503~)
   Cytidine-5'-DIphosphate + ATP <=> Cytidine-5'-Triphosphate + ADP  (cytosol)
   Genes: gp___ONE____ZERO____ZERO____SEVEN____FIVE____TWO____ZERO____ZERO____NINE__ or (gp___ONE____ZERO____ZERO____SEVEN____SIX____FIVE____SIX____TWO____SEVEN__ and gp___ONE____ZERO____ZERO____SEVEN____SIX____FIVE____NINE____ONE____FOUR__) or gp___ONE____ZERO____ZERO____SEVEN____SIX____THREE____THREE____ZERO____SEVEN__ or gp___ONE____ZERO____ZERO____SEVEN____SIX____TWO____NINE____FOUR____FIVE__

195. Phosphoethanolamine cytidyltransferase (MNXR102498~)
   Cytidine-5'-Triphosphate + Ethanolamine Phosphate + H+ => Cytidine-5'-Diphosphate-Ethanolamine + Diphosphate  (cytosol)
   Genes: gp___ONE____ZERO____ZERO____SEVEN____FIVE____SIX____EIGHT____NINE____FOUR__

196. Ethanolamine phosphotransferase (MNXR96611)
   Cytidine-5'-Diphosphate-Ethanolamine + Diglyceride => Phosphatidylethanolamine + Cytidine 5'-Monophosphate + H+  (cytosol)
   Genes: gp___ONE____ZERO____ZERO____SEVEN____SEVEN____THREE____ZERO____SEVEN____ZERO__

197. Formation of 1-Eicosatrienoylglycerophosphoethanolamine (Delta 11, 14, 17), Lpe (20:3) by Phospholipase A2 (PE203)
   Phosphatidylethanolamine + H2O => R Total 2 Position + 1-Eicosatrienoylglycerophosphoethanolamine (Delta 11, 14, 17), Lpe (20:3) + H+  (cytosol)
   Genes: gp___ONE____ZERO____ZERO____SEVEN____FIVE____ONE____FOUR____TWO____ONE__ or gp___ONE____ZERO____ZERO____SEVEN____SIX____ONE____FOUR____EIGHT____NINE__ or gp___ONE____ZERO____ZERO____SEVEN____FIVE____ZERO____NINE____TWO____SEVEN__ or gp___ONE____ZERO____ZERO____SEVEN____SIX____SEVEN____THREE____TWO____FOUR__ or gp___ONE____ZERO____ZERO____SEVEN____FIVE____FOUR____FOUR____TWO____SIX__ or gp___ONE____ZERO____ZERO____SEVEN____FIVE____FIVE____ZERO____ZERO____FIVE__ or gp___ONE____ZERO____ZERO____SEVEN____SEVEN____ONE____SEVEN____FIVE____SIX__ or gp___ONE____ZERO____ZERO____SEVEN____SEVEN____ZERO____EIGHT____NINE____FOUR__ or gp___ONE____ZERO____ZERO____SEVEN____FIVE____SIX____THREE____THREE____SIX__ or gp___ONE____ZERO____ZERO____SEVEN____SIX____ONE____ONE____SEVEN____ZERO__

198. Formation of 1-Docosatetraenoyglycerophosphoethanolamine (22:4, Delta 7, 10, 13, 16) by Phospholipase A2 (PE224)
   H2O + Phosphatidylethanolamine => R Total 2 Position + 1-Docosatetraenoyglycerophosphoethanolamine (22:4, Delta 7, 10, 13, 16) + H+  (cytosol)
   Genes: gp___ONE____ZERO____ZERO____SEVEN____FIVE____ONE____FOUR____TWO____ONE__ or gp___ONE____ZERO____ZERO____SEVEN____SIX____ONE____FOUR____EIGHT____NINE__ or gp___ONE____ZERO____ZERO____SEVEN____FIVE____ZERO____NINE____TWO____SEVEN__ or gp___ONE____ZERO____ZERO____SEVEN____SIX____SEVEN____THREE____TWO____FOUR__ or gp___ONE____ZERO____ZERO____SEVEN____FIVE____FOUR____FOUR____TWO____SIX__ or gp___ONE____ZERO____ZERO____SEVEN____FIVE____FIVE____ZERO____ZERO____FIVE__ or gp___ONE____ZERO____ZERO____SEVEN____SEVEN____ONE____SEVEN____FIVE____SIX__ or gp___ONE____ZERO____ZERO____SEVEN____SEVEN____ZERO____EIGHT____NINE____FOUR__

199. Formation of 1-Docosahexenoylglyceroethanolamine (Delta 4, 7, 10, 13, 16, 19), Lpe (22:6) by Phospholipase A2 (PE226)
   H2O + Phosphatidylethanolamine => R Total 2 Position + 1-Docosahexenoylglyceroethanolamine (Delta 4, 7, 10, 13, 16, 19), Lpe (22:6) + H+  (cytosol)
   Genes: gp___ONE____ZERO____ZERO____SEVEN____FIVE____ONE____FOUR____TWO____ONE__ or gp___ONE____ZERO____ZERO____SEVEN____SIX____ONE____FOUR____EIGHT____NINE__ or gp___ONE____ZERO____ZERO____SEVEN____FIVE____ZERO____NINE____TWO____SEVEN__ or gp___ONE____ZERO____ZERO____SEVEN____SIX____SEVEN____THREE____TWO____FOUR__ or gp___ONE____ZERO____ZERO____SEVEN____FIVE____FOUR____FOUR____TWO____SIX__ or gp___ONE____ZERO____ZERO____SEVEN____FIVE____FIVE____ZERO____ZERO____FIVE__ or gp___ONE____ZERO____ZERO____SEVEN____SEVEN____ONE____SEVEN____FIVE____SIX__ or gp___ONE____ZERO____ZERO____SEVEN____SEVEN____ZERO____EIGHT____NINE____FOUR__ or gp___ONE____ZERO____ZERO____SEVEN____FIVE____SIX____THREE____THREE____SIX__ or gp___ONE____ZERO____ZERO____SEVEN____SIX____ONE____ONE____SEVEN____ZERO__